# Aminoacyl-tRNA biosynthesis - Staphylococcus sp. NRL 16/872
KEGG pathway staz00970
Organism: Staphylococcus sp. NRL 16/872 (Prokaryotes > Bacteria > Bacilli > Staphylococcus)
Derived from the reference map by orthology, which does not show that the pathway is active here.
Only part of this genome's gene assignments is listed here.
Class: Genetic Information Processing > Translation

[Reactions]
* L-Tyrosine => L-Tyrosyl-tRNA(Tyr). ATP + L-Tyrosine + tRNA(Tyr) <=> AMP + Diphosphate + L-Tyrosyl-tRNA(Tyr) (R02918, EC 6.1.1.1). Catalysed by tyrosyl-tRNA synthetase: tyrS (MT340_005820).
* L-Arginine => L-Arginyl-tRNA(Arg). ATP + L-Arginine + tRNA(Arg) <=> AMP + Diphosphate + L-Arginyl-tRNA(Arg) (R03646, EC 6.1.1.19). Catalysed by arginyl-tRNA synthetase: argS (MT340_010925).
* L-Asparagine => L-Asparaginyl-tRNA(Asn). ATP + L-Asparagine + tRNA(Asn) <=> AMP + Diphosphate + L-Asparaginyl-tRNA(Asn) (R03648, EC 6.1.1.22). Catalysed by asparaginyl-tRNA synthetase: asnS (MT340_007100).
* L-Asparaginyl-tRNA(Asn) => L-Aspartyl-tRNA(Asn). L-Asparaginyl-tRNA(Asn) + L-Glutamate + Orthophosphate + ADP <=> L-Aspartyl-tRNA(Asn) + L-Glutamine + ATP + H2O (R04212, EC 6.3.5.6). Catalysed by aspartyl-tRNA(Asn)/glutamyl-tRNA(Gln) amidotransferase subunit B: gatB (MT340_004630); aspartyl-tRNA(Asn)/glutamyl-tRNA(Gln) amidotransferase subunit C: gatC (MT340_004620).
* L-Glutamate => L-Glutamyl-tRNA(Gln). ATP + L-Glutamate + tRNA(Gln) <=> AMP + Diphosphate + L-Glutamyl-tRNA(Gln) (R03651, EC 6.1.1.24). Catalysed by nondiscriminating glutamyl-tRNA synthetase: gltX (MT340_011385).
* Glutaminyl-tRNA => L-Glutamyl-tRNA(Gln). Glutaminyl-tRNA + L-Glutamate + Orthophosphate + ADP <=> L-Glutamyl-tRNA(Gln) + L-Glutamine + ATP + H2O (R03905, EC 6.3.5.7). Catalysed by aspartyl-tRNA(Asn)/glutamyl-tRNA(Gln) amidotransferase subunit B: gatB; aspartyl-tRNA(Asn)/glutamyl-tRNA(Gln) amidotransferase subunit C: gatC.
* L-Leucine => L-Leucyl-tRNA. ATP + L-Leucine + tRNA(Leu) <=> AMP + Diphosphate + L-Leucyl-tRNA (R03657, EC 6.1.1.4). Catalysed by leucyl-tRNA synthetase: leuS (MT340_005680).
* L-Lysine => L-Lysyl-tRNA. ATP + L-Lysine + tRNA(Lys) <=> AMP + Diphosphate + L-Lysyl-tRNA (R03658, EC 6.1.1.6). Catalysed by lysyl-tRNA synthetase, class II: lysS (MT340_011530).
* L-Methionyl-tRNA + 10-Formyltetrahydrofolate <=> Tetrahydrofolate + N-Formylmethionyl-tRNA (R03940, EC 2.1.2.9). Catalysed by methionyl-tRNA formyltransferase: fmt (MT340_008180).
* L-Phenylalanine => L-Phenylalanyl-tRNA(Phe). ATP + L-Phenylalanine + tRNA(Phe) <=> AMP + Diphosphate + L-Phenylalanyl-tRNA(Phe) (R03660, EC 6.1.1.20). Catalysed by phenylalanyl-tRNA synthetase beta chain: pheT (MT340_008500).
* L-Serine => L-Seryl-tRNA(Ser). ATP + L-Serine + tRNA(Ser) <=> AMP + Diphosphate + L-Seryl-tRNA(Ser) (R03662, EC 6.1.1.11). Catalysed by seryl-tRNA synthetase: serS (MT340_000040).
* L-Tryptophan => L-Tryptophanyl-tRNA(Trp). ATP + L-Tryptophan + tRNA(Trp) <=> AMP + Diphosphate + L-Tryptophanyl-tRNA(Trp) (R03664, EC 6.1.1.2). Catalysed by tryptophanyl-tRNA synthetase: trpS (MT340_009450).
* L-Aspartate => L-Aspartyl-tRNA(Asp). tRNA(Asp) + L-Aspartate + ATP <=> L-Aspartyl-tRNA(Asp) + Diphosphate + AMP (R05577, EC 6.1.1.12). Catalysed by aspartyl-tRNA synthetase: aspS (MT340_006290).
* L-Glutamate => L-Glutamyl-tRNA(Glu). tRNA(Glu) + L-Glutamate + ATP <=> L-Glutamyl-tRNA(Glu) + Diphosphate + AMP (R05578, EC 6.1.1.24). Catalysed by nondiscriminating glutamyl-tRNA synthetase: gltX.
* L-Serine => L-Seryl-tRNA(Sec). ATP + L-Serine + tRNA(Sec) <=> AMP + Diphosphate + L-Seryl-tRNA(Sec) (R08218, EC 6.1.1.11). Catalysed by seryl-tRNA synthetase: serS.

[Other genes on the map]
* MT340_003815: tRNA-Gln [K14223]
